# Metabolic pathways - Acidovorax sp. FHTAMBA (part 2 of 2)
KEGG pathway acix01100
Organism: Acidovorax sp. FHTAMBA (Prokaryotes > Bacteria > Betaproteobacteria > Acidovorax)
Projected from a reference pathway through KEGG orthologs, so not all of it need apply to this organism.
Only part of this genome's gene assignments is listed here.

Further reactions:
- L-Glutamyl-tRNA(Glu) <=> (S)-4-Amino-5-oxopentanoate. L-Glutamyl-tRNA(Glu) + NADPH + H+ <=> (S)-4-Amino-5-oxopentanoate + tRNA(Glu) + NADP+ (R04109, EC 1.2.1.70). Catalysed by glutamyl-tRNA reductase: hemA (AAFF19_06055).
- 5-Aminolevulinate <=> Porphobilinogen. 2 5-Aminolevulinate <=> Porphobilinogen + 2 H2O (R00036, EC 4.2.1.24). Catalysed by porphobilinogen synthase: hemB (AAFF19_02920).
- Uroporphyrinogen III <=> Coproporphyrinogen III. Uroporphyrinogen III <=> Coproporphyrinogen III + 4 CO2 (R03197, EC 4.1.1.37). Catalysed by uroporphyrinogen decarboxylase: hemE (AAFF19_20830).
- Malonyl-[acp] methyl ester <=> 3-Ketoglutaryl-[acp] methyl ester. Malonyl-[acp] methyl ester + Malonyl-[acyl-carrier protein] <=> 3-Ketoglutaryl-[acp] methyl ester + CO2 + Acyl-carrier protein (R10115, EC 2.3.1.179, 2.3.1.41). Catalysed by 3-oxoacyl-[acyl-carrier-protein] synthase I: fabB; 3-oxoacyl-[acyl-carrier-protein] synthase II: fabF.
- Enoylglutaryl-[acp] methyl ester <=> Glutaryl-[acp] methyl ester. Enoylglutaryl-[acp] methyl ester + NADPH + H+ <=> Glutaryl-[acp] methyl ester + NADP+ (R10118, EC 1.3.1.10). Catalysed by enoyl-[acyl-carrier protein] reductase I: fabI.
- Glutaryl-[acp] methyl ester <=> 3-Ketopimeloyl-[acp] methyl ester. Glutaryl-[acp] methyl ester + Malonyl-[acyl-carrier protein] <=> 3-Ketopimeloyl-[acp] methyl ester + CO2 + Acyl-carrier protein (R10119, EC 2.3.1.179, 2.3.1.41). Catalysed by 3-oxoacyl-[acyl-carrier-protein] synthase I: fabB; 3-oxoacyl-[acyl-carrier-protein] synthase II: fabF.
- Enoylpimeloyl-[acp] methyl ester <=> Pimeloyl-[acyl-carrier protein] methyl ester. Enoylpimeloyl-[acp] methyl ester + NADPH + H+ <=> Pimeloyl-[acyl-carrier protein] methyl ester + NADP+ (R10122, EC 1.3.1.10). Catalysed by enoyl-[acyl-carrier protein] reductase I: fabI.
- GTP <=> 2,5-Diamino-6-(5-phospho-D-ribosylamino)pyrimidin-4(3H)-one. GTP + 4 H2O <=> Formate + 2,5-Diamino-6-(5-phospho-D-ribosylamino)pyrimidin-4(3H)-one + 2 Orthophosphate (R00425, EC 3.5.4.25). Catalysed by 3,4-dihydroxy 2-butanone 4-phosphate synthase / GTP cyclohydrolase II: ribBA (AAFF19_16635).
- D-Ribulose 5-phosphate <=> L-3,4-Dihydroxybutan-2-one 4-phosphate. D-Ribulose 5-phosphate <=> L-3,4-Dihydroxybutan-2-one 4-phosphate + Formate (R07281, EC 4.1.99.12). Catalysed by 3,4-dihydroxy 2-butanone 4-phosphate synthase / GTP cyclohydrolase II: ribBA.
- Thiamin monophosphate <=> Thiamin diphosphate. ATP + Thiamin monophosphate <=> ADP + Thiamin diphosphate (R00617, EC 2.7.4.16). Catalysed by thiamine-monophosphate kinase: thiL (AAFF19_21990).
- (2S,4S)-4-Hydroxy-2,3,4,5-tetrahydrodipicolinate <=> 2,3,4,5-Tetrahydrodipicolinate. 2,3,4,5-Tetrahydrodipicolinate + NAD+ + H2O <=> (2S,4S)-4-Hydroxy-2,3,4,5-tetrahydrodipicolinate + NADH + H+ (R04198, EC 1.17.1.8). Catalysed by 4-hydroxy-tetrahydrodipicolinate reductase: dapB (AAFF19_00100).
- (2S,4S)-4-Hydroxy-2,3,4,5-tetrahydrodipicolinate <=> 2,3,4,5-Tetrahydrodipicolinate. 2,3,4,5-Tetrahydrodipicolinate + NADP+ + H2O <=> (2S,4S)-4-Hydroxy-2,3,4,5-tetrahydrodipicolinate + NADPH + H+ (R04199, EC 1.17.1.8). Catalysed by 4-hydroxy-tetrahydrodipicolinate reductase: dapB.
- 2,3,4,5-Tetrahydrodipicolinate <=> N-Succinyl-2-L-amino-6-oxoheptanedioate. Succinyl-CoA + 2,3,4,5-Tetrahydrodipicolinate + H2O <=> CoA + N-Succinyl-2-L-amino-6-oxoheptanedioate (R04365, EC 2.3.1.117). Catalysed by 2,3,4,5-tetrahydropyridine-2,6-dicarboxylate N-succinyltransferase: dapD (AAFF19_14295).
- Cob(II)yrinate a,c diamide <=> Adenosyl cobyrinate a,c diamide. 2 ATP + 2 Cob(II)yrinate a,c diamide + [Reduced NADPH---hemoprotein reductase] <=> 2 Triphosphate + 2 Adenosyl cobyrinate a,c diamide + [Oxidized NADPH---hemoprotein reductase] (R12184, EC 2.5.1.17). Catalysed by cob(I)alamin adenosyltransferase: cobO (AAFF19_10170).
- L-Leucine <=> 4-Methyl-2-oxopentanoate. L-Leucine + 2-Oxoglutarate <=> 4-Methyl-2-oxopentanoate + L-Glutamate (R01090, EC 2.6.1.42). Catalysed by branched-chain amino acid aminotransferase: AAFF19_02630.
- 2-C-Methyl-D-erythritol 2,4-cyclodiphosphate <=> 1-Hydroxy-2-methyl-2-butenyl 4-diphosphate. 2-C-Methyl-D-erythritol 2,4-cyclodiphosphate + 2 Reduced ferredoxin <=> 1-Hydroxy-2-methyl-2-butenyl 4-diphosphate + H2O + 2 Oxidized ferredoxin (R08689, EC 1.17.7.1). Catalysed by (E)-4-hydroxy-3-methylbut-2-enyl-diphosphate synthase: ispG (AAFF19_15910).
- 2-C-Methyl-D-erythritol 2,4-cyclodiphosphate <=> 1-Hydroxy-2-methyl-2-butenyl 4-diphosphate. 1-Hydroxy-2-methyl-2-butenyl 4-diphosphate + H2O + Oxidized flavodoxin <=> 2-C-Methyl-D-erythritol 2,4-cyclodiphosphate + Reduced flavodoxin (R10859, EC 1.17.7.3). Catalysed by (E)-4-hydroxy-3-methylbut-2-enyl-diphosphate synthase: ispG.
- Anthraniloyl-CoA <=> 2-Methylquinolin-4-ol. Anthraniloyl-CoA + 2 Malonyl-CoA <=> 2-Methylquinolin-4-ol + 3 CO2 + 3 CoA (R12049, EC 2.3.1.-). Catalysed by acyl carrier protein: acpP (AAFF19_07230).
- 7-Carboxy-7-carbaguanine <=> 7-Cyano-7-carbaguanine. 2 ATP + Ammonia + 7-Carboxy-7-carbaguanine <=> 2 AMP + 2 Diphosphate + 7-Cyano-7-carbaguanine (R09978, EC 6.3.4.20). Catalysed by 7-cyano-7-deazaguanine synthase: queC (AAFF19_02010).
- 7-Cyano-7-carbaguanine <=> 7-Aminomethyl-7-carbaguanine. 7-Aminomethyl-7-carbaguanine + 2 NADP+ <=> 7-Cyano-7-carbaguanine + 2 NADPH + 2 H+ (R07605, EC 1.7.1.13). Catalysed by 7-cyano-7-deazaguanine reductase: queF (AAFF19_07145).
- 2-Dehydro-3-deoxy-D-arabino-heptonate 7-phosphate <=> 3-Dehydroquinate. 2-Dehydro-3-deoxy-D-arabino-heptonate 7-phosphate <=> 3-Dehydroquinate + Orthophosphate (R03083, EC 4.2.3.4). Catalysed by 3-dehydroquinate synthase: aroB (AAFF19_05655).
- Acetate <=> Acetyl-CoA. ATP + Acetate + CoA <=> AMP + Diphosphate + Acetyl-CoA (R00235, EC 6.2.1.1). Catalysed by acetyl-CoA synthetase: acs (AAFF19_09990).
- 10-Formyltetrahydrofolate <=> 5,10-Methenyltetrahydrofolate. 5,10-Methenyltetrahydrofolate + H2O <=> 10-Formyltetrahydrofolate + H+ (R01655, EC 3.5.4.9). Catalysed by methylenetetrahydrofolate dehydrogenase (NADP+) / methenyltetrahydrofolate cyclohydrolase: folD (AAFF19_13775).
- 5,10-Methenyltetrahydrofolate <=> 5,10-Methylenetetrahydrofolate. 5,10-Methylenetetrahydrofolate + NADP+ <=> 5,10-Methenyltetrahydrofolate + NADPH (R01220, EC 1.5.1.5). Catalysed by methylenetetrahydrofolate dehydrogenase (NADP+) / methenyltetrahydrofolate cyclohydrolase: folD.
- IMP <=> Inosine. IMP + H2O <=> Inosine + Orthophosphate (R01126, EC 3.1.3.5). Catalysed by 5'/3'-nucleotidase: surE (AAFF19_15965).
- AMP <=> Adenosine. AMP + H2O <=> Adenosine + Orthophosphate (R00183, EC 3.1.3.5). Catalysed by 5'/3'-nucleotidase: surE.
- L-Glutamine <=> Carbamoyl phosphate. 2 ATP + L-Glutamine + HCO3- + H2O <=> 2 ADP + Orthophosphate + L-Glutamate + Carbamoyl phosphate (R00575, EC 6.3.5.5). Catalysed by carbamoyl-phosphate synthase large subunit: carB (AAFF19_15535); carbamoyl-phosphate synthase small subunit: carA (AAFF19_15545).
- Orotate + 5-Phospho-alpha-D-ribose 1-diphosphate <=> Orotidine 5'-phosphate. Orotidine 5'-phosphate + Diphosphate <=> Orotate + 5-Phospho-alpha-D-ribose 1-diphosphate (R01870, EC 2.4.2.10). Catalysed by orotate phosphoribosyltransferase: pyrE (AAFF19_02745).
- Orotidine 5'-phosphate <=> UMP. Orotidine 5'-phosphate <=> UMP + CO2 (R00965, EC 4.1.1.23). Catalysed by orotidine-5'-phosphate decarboxylase: pyrF (AAFF19_00205).
- L-Histidine <=> Urocanate. L-Histidine <=> Urocanate + Ammonia (R01168, EC 4.3.1.3). Catalysed by histidine ammonia-lyase: hutH (AAFF19_14680).
- Urocanate <=> 4-Imidazolone-5-propanoate. 4-Imidazolone-5-propanoate <=> Urocanate + H2O (R02914, EC 4.2.1.49). Catalysed by urocanate hydratase: hutU (AAFF19_14675).
- Isocitrate <=> Glyoxylate. Isocitrate <=> Succinate + Glyoxylate (R00479, EC 4.1.3.1). Catalysed by isocitrate/methylisocitrate lyase: aceA.
- dTMP <=> dTDP. ATP + dTMP <=> ADP + dTDP (R02094, EC 2.7.4.9). Catalysed by dTMP kinase: tmk (AAFF19_13895).
- dTDP <=> dTTP. ATP + dTDP <=> ADP + dTTP (R02093, EC 2.7.4.6). Catalysed by nucleoside-diphosphate kinase: ndk.
- Chorismate <=> Anthranilate. Chorismate + Ammonia <=> Anthranilate + Pyruvate + H2O (R00985, EC 4.1.3.27). Catalysed by anthranilate synthase component I: trpE (AAFF19_21920).
- Chorismate <=> Anthranilate. Chorismate + L-Glutamine <=> Anthranilate + Pyruvate + L-Glutamate (R00986, EC 4.1.3.27). Catalysed by anthranilate synthase component I: trpE.
- 4-Maleylacetoacetate <=> 4-Fumarylacetoacetate (R03181, EC 5.2.1.2). Catalysed by maleylacetoacetate isomerase: maiA (AAFF19_14355).
- L-Aspartate <=> beta-Alanine. L-Aspartate <=> beta-Alanine + CO2 (R00489, EC 4.1.1.11). Catalysed by aspartate 1-decarboxylase: panD (AAFF19_18430).
- dTDP-glucose <=> dTDP-4-oxo-6-deoxy-D-glucose. dTDP-glucose <=> dTDP-4-oxo-6-deoxy-D-glucose + H2O (R06513, EC 4.2.1.46). Catalysed by dTDP-glucose 4,6-dehydratase: rfbB (AAFF19_04450).
- L-Glutamate + L-Cysteine <=> gamma-L-Glutamyl-L-cysteine. ATP + L-Glutamate + L-Cysteine <=> ADP + Orthophosphate + gamma-L-Glutamyl-L-cysteine (R00894, EC 6.3.2.2). Catalysed by glutamate---cysteine ligase: gshA (AAFF19_00045), gshA (AAFF19_16610).
- ADP <=> ATP. ATP + NDP <=> ADP + Nucleoside triphosphate (R00331, EC 2.7.4.6). Catalysed by nucleoside-diphosphate kinase: ndk.
- L-Glutamate <=> L-Glutamyl 5-phosphate. ATP + L-Glutamate <=> ADP + L-Glutamyl 5-phosphate (R00239, EC 2.7.2.11). Catalysed by glutamate 5-kinase: proB (AAFF19_06010).
- Sulfate <=> Adenylyl sulfate. ATP + Sulfate <=> Diphosphate + Adenylyl sulfate (R00529, EC 2.7.7.4). Catalysed by sulfate adenylyltransferase subunit 2: cysD (AAFF19_11825).
- (R)-2-Methylmalate <=> 2-Methylmaleate. (R)-2-Methylmalate <=> 2-Methylmaleate + H2O (R03896, EC 4.2.1.35). Catalysed by 3-isopropylmalate/(R)-2-methylmalate dehydratase small subunit: leuD (AAFF19_07410).
- 2-Methylmaleate <=> D-erythro-3-Methylmalate. 2-Methylmaleate + H2O <=> D-erythro-3-Methylmalate (R03898, EC 4.2.1.35). Catalysed by 3-isopropylmalate/(R)-2-methylmalate dehydratase small subunit: leuD.
- D-erythro-3-Methylmalate <=> 2-Oxobutanoate. 2-Oxobutanoate + CO2 + NADH + H+ <=> D-erythro-3-Methylmalate + NAD+ (R00994, EC 1.1.1.85). Catalysed by 3-isopropylmalate dehydrogenase: leuB (AAFF19_07405).
- cis-4-Hydroxy-D-proline <=> 1-Pyrroline-4-hydroxy-2-carboxylate. cis-4-Hydroxy-D-proline + Acceptor <=> 1-Pyrroline-4-hydroxy-2-carboxylate + Reduced acceptor (R11428, EC 1.5.99.-). Catalysed by D-hydroxyproline dehydrogenase subunit alpha: AAFF19_12355.
- GMP <=> Guanosine. GMP + H2O <=> Guanosine + Orthophosphate (R01227, EC 3.1.3.5). Catalysed by 5'/3'-nucleotidase: surE.
- 3-Phosphonooxypyruvate <=> O-Phospho-L-serine. O-Phospho-L-serine + 2-Oxoglutarate <=> 3-Phosphonooxypyruvate + L-Glutamate (R04173, EC 2.6.1.52). Catalysed by phosphoserine aminotransferase: serC.
- Chorismate <=> Prephenate (R01715, EC 5.4.99.5). Catalysed by chorismate mutase / prephenate dehydratase: pheA (AAFF19_14770).
- Prephenate <=> Phenylpyruvate. Prephenate <=> Phenylpyruvate + H2O + CO2 (R01373, EC 4.2.1.51). Catalysed by chorismate mutase / prephenate dehydratase: pheA.
- alpha-Isopropylmalate <=> 2-Isopropylmaleate + H2O (R03968, EC 4.2.1.33). Catalysed by 3-isopropylmalate/(R)-2-methylmalate dehydratase small subunit: leuD.
- (2R,3S)-3-Isopropylmalate <=> 2-Isopropylmaleate + H2O (R04001, EC 4.2.1.33). Catalysed by 3-isopropylmalate/(R)-2-methylmalate dehydratase small subunit: leuD.
- (2R,3S)-3-Isopropylmalate <=> (2S)-2-Isopropyl-3-oxosuccinate. (2R,3S)-3-Isopropylmalate + NAD+ <=> (2S)-2-Isopropyl-3-oxosuccinate + NADH + H+ (R04426, EC 1.1.1.85). Catalysed by 3-isopropylmalate dehydrogenase: leuB.
- L-Arogenate <=> L-Phenylalanine. L-Arogenate <=> L-Phenylalanine + H2O + CO2 (R00691, EC 4.2.1.51). Catalysed by chorismate mutase / prephenate dehydratase: pheA.
- O-Acetyl-L-serine + Hydrogen sulfide <=> L-Cysteine. O-Acetyl-L-serine + Hydrogen sulfide <=> L-Cysteine + Acetate (R00897, EC 2.5.1.47). Catalysed by cysteine synthase: cysK (AAFF19_04940).
- Ubiquinone + NADH + H+ => Ubiquinol + NAD+. Ubiquinone + NADH + H+ + 4 H+ <=> Ubiquinol + NAD+ + 4 H+ (R11945, EC 7.1.1.2). Catalysed by NADH-quinone oxidoreductase subunit E: nuoE (AAFF19_07695); NADH-quinone oxidoreductase subunit F: nuoF (AAFF19_07700); NADH-quinone oxidoreductase subunit H: nuoH (AAFF19_07710); NADH-quinone oxidoreductase subunit I: nuoI (AAFF19_07715); NADH-quinone oxidoreductase subunit K: nuoK (AAFF19_07725); NADH-quinone oxidoreductase subunit L: nuoL (AAFF19_07730); NADH-quinone oxidoreductase subunit N: nuoN (AAFF19_07740).
- 2-Oxoadipate <=> Glutaryl-CoA. 2-Oxoadipate + CoA + NAD+ <=> Glutaryl-CoA + CO2 + NADH + H+ (R01933, EC 1.2.1.-). Catalysed by dihydrolipoyl dehydrogenase: lpdA; 2-oxoglutarate dehydrogenase E2 component (dihydrolipoamide succinyltransferase): odhB.
- Malonyl-[acyl-carrier protein] + Hexadecanoyl-[acp] <=> 3-Oxostearoyl-[acp]. Hexadecanoyl-[acp] + Malonyl-[acyl-carrier protein] <=> 3-Oxostearoyl-[acp] + Acyl-carrier protein + CO2 (R07762, EC 2.3.1.179, 2.3.1.41). Catalysed by 3-oxoacyl-[acyl-carrier-protein] synthase I: fabB; 3-oxoacyl-[acyl-carrier-protein] synthase II: fabF.
- (2E)-Octadecenoyl-[acp] <=> Octadecanoyl-[acyl-carrier protein]. (2E)-Octadecenoyl-[acp] + NADH + H+ <=> Octadecanoyl-[acyl-carrier protein] + NAD+ (R07765, EC 1.3.1.9). Catalysed by enoyl-[acyl-carrier protein] reductase I: fabI.
- Poly-beta-hydroxybutyrate <=> (R)-3-((R)-3-Hydroxybutanoyloxy)butanoate. Poly-beta-hydroxybutyrate + H2O <=> Poly[(R)-3-hydroxybutanoate]x + (R)-3-((R)-3-Hydroxybutanoyloxy)butanoate (R05118, EC 3.1.1.75). Catalysed by poly(3-hydroxybutyrate) depolymerase: phaZ (AAFF19_14275).
- L-Glutamate <=> L-Glutamine. L-Glutamine + H2O <=> L-Glutamate + Ammonia (R00256, EC 6.3.5.5). Catalysed by carbamoyl-phosphate synthase large subunit: carB; carbamoyl-phosphate synthase small subunit: carA.
- L-Glutamate <=> (S)-1-Pyrroline-5-carboxylate. (S)-1-Pyrroline-5-carboxylate + NAD+ + 2 H2O <=> L-Glutamate + NADH + H+ (R00707, EC 1.2.1.88). Catalysed by RHH-type transcriptional regulator, proline utilization regulon repressor / proline dehydrogenase / delta 1-pyrroline-5-carboxylate dehydrogenase: putA.
- L-erythro-4-Hydroxyglutamate <=> L-1-Pyrroline-3-hydroxy-5-carboxylate. L-1-Pyrroline-3-hydroxy-5-carboxylate + NAD+ + 2 H2O <=> L-erythro-4-Hydroxyglutamate + NADH + H+ (R04444, EC 1.2.1.88). Catalysed by RHH-type transcriptional regulator, proline utilization regulon repressor / proline dehydrogenase / delta 1-pyrroline-5-carboxylate dehydrogenase: putA.
- L-erythro-4-Hydroxyglutamate <=> L-1-Pyrroline-3-hydroxy-5-carboxylate. L-1-Pyrroline-3-hydroxy-5-carboxylate + NADP+ + 2 H2O <=> L-erythro-4-Hydroxyglutamate + NADPH + H+ (R04445, EC 1.2.1.88). Catalysed by RHH-type transcriptional regulator, proline utilization regulon repressor / proline dehydrogenase / delta 1-pyrroline-5-carboxylate dehydrogenase: putA.
- L-erythro-4-Hydroxyglutamate <=> L-4-Hydroxyglutamate semialdehyde. L-erythro-4-Hydroxyglutamate + NADH + H+ <=> L-4-Hydroxyglutamate semialdehyde + NAD+ + H2O (R05051, EC 1.2.1.88). Catalysed by RHH-type transcriptional regulator, proline utilization regulon repressor / proline dehydrogenase / delta 1-pyrroline-5-carboxylate dehydrogenase: putA.
- Acetate <=> Acetyl adenylate. ATP + Acetate <=> Diphosphate + Acetyl adenylate (R00316, EC 6.2.1.1). Catalysed by acetyl-CoA synthetase: acs.
- Acetyl adenylate <=> Acetyl-CoA. Acetyl adenylate + CoA <=> AMP + Acetyl-CoA (R00236, EC 6.2.1.1). Catalysed by acetyl-CoA synthetase: acs.
- Methylphosphonate <=> alpha-D-Ribose 1-methylphosphonate 5-triphosphate. ATP + Methylphosphonate <=> alpha-D-Ribose 1-methylphosphonate 5-triphosphate + Adenine (R10185, EC 2.7.8.37). Catalysed by alpha-D-ribose 1-methylphosphonate 5-triphosphate synthase subunit PhnH: phnH (AAFF19_03730); alpha-D-ribose 1-methylphosphonate 5-triphosphate synthase subunit PhnG: phnG (AAFF19_03725).
- Pyruvate <=> Acetyl-CoA. Pyruvate + CoA + NAD+ <=> Acetyl-CoA + CO2 + NADH + H+ (R00209, EC 1.2.1.104). Catalysed by pyruvate dehydrogenase E1 component: aceE (AAFF19_13760); dihydrolipoyl dehydrogenase: lpdA.
- Phosphoenolpyruvate <=> Pyruvate. Nucleoside triphosphate + Pyruvate <=> NDP + Phosphoenolpyruvate (R02320, EC 2.7.1.40). Catalysed by pyruvate kinase: pyk.
- 2-Oxoglutarate <=> Succinyl-CoA. 2-Oxoglutarate + CoA + NAD+ <=> Succinyl-CoA + CO2 + NADH + H+ (R08549, EC 1.2.1.105). Catalysed by dihydrolipoyl dehydrogenase: lpdA; 2-oxoglutarate dehydrogenase E2 component (dihydrolipoamide succinyltransferase): odhB.
- (S)-3-Hydroxyisobutyrate <=> (S)-Methylmalonate semialdehyde. (S)-3-Hydroxyisobutyrate + NAD+ <=> (S)-Methylmalonate semialdehyde + NADH + H+ (R05066, EC 1.1.1.31). Catalysed by 3-hydroxyisobutyrate dehydrogenase: mmsB (AAFF19_12085).
- Itaconate <=> Itaconyl-CoA. ATP + Itaconate + CoA <=> ADP + Orthophosphate + Itaconyl-CoA (R02404, EC 6.2.1.5). Catalysed by succinyl-CoA synthetase alpha subunit: sucD; succinyl-CoA synthetase beta subunit: sucC.
- GDP <=> GTP. GTP + Pyruvate <=> GDP + Phosphoenolpyruvate (R00430, EC 2.7.1.40). Catalysed by pyruvate kinase: pyk.
- Xanthosine 5'-phosphate <=> Xanthosine. Xanthosine 5'-phosphate + H2O <=> Xanthosine + Orthophosphate (R02719, EC 3.1.3.5). Catalysed by 5'/3'-nucleotidase: surE.
- Deoxyguanosine <=> dGMP. dGMP + H2O <=> Deoxyguanosine + Orthophosphate (R01968, EC 3.1.3.5). Catalysed by 5'/3'-nucleotidase: surE.
- Tetrahydrofolate <=> 10-Formyltetrahydrofolate. 10-Formyltetrahydrofolate + H2O <=> Formate + Tetrahydrofolate (R00944, EC 3.5.1.10). Catalysed by formyltetrahydrofolate deformylase: purU (AAFF19_03495).
- dATP <=> dADP. dATP + Pyruvate <=> dADP + Phosphoenolpyruvate (R01138, EC 2.7.1.40). Catalysed by pyruvate kinase: pyk.
- dAMP <=> Deoxyadenosine. dAMP + H2O <=> Deoxyadenosine + Orthophosphate (R02088, EC 3.1.3.5). Catalysed by 5'/3'-nucleotidase: surE.
- Cob(I)yrinate a,c diamide <=> Adenosyl cobyrinate a,c diamide. Cob(I)yrinate a,c diamide + ATP <=> Adenosyl cobyrinate a,c diamide + Triphosphate (R05220, EC 2.5.1.17). Catalysed by cob(I)alamin adenosyltransferase: cobO.
- CMP <=> Cytidine. CMP + H2O <=> Cytidine + Orthophosphate (R00511, EC 3.1.3.5). Catalysed by 5'/3'-nucleotidase: surE.
- dCTP <=> dUTP. dCTP + H2O <=> dUTP + Ammonia (R02325, EC 3.5.4.13). Catalysed by dCTP deaminase: dcd (AAFF19_17905).
- dUDP <=> dUMP. ATP + dUMP <=> ADP + dUDP (R02098, EC 2.7.4.9). Catalysed by dTMP kinase: tmk.
- Uroporphyrinogen I <=> Coproporphyrinogen I. Uroporphyrinogen I <=> Coproporphyrinogen I + 4 CO2 (R04972, EC 4.1.1.37). Catalysed by uroporphyrinogen decarboxylase: hemE.
- UMP <=> Uridine. UMP + H2O <=> Uridine + Orthophosphate (R00963, EC 3.1.3.5). Catalysed by 5'/3'-nucleotidase: surE.
- UMP <=> Uracil. UMP + Diphosphate <=> Uracil + 5-Phospho-alpha-D-ribose 1-diphosphate (R00966, EC 2.4.2.9). Catalysed by uracil phosphoribosyltransferase: upp (AAFF19_12895).
- Menaquinone <=> Menaquinol. Menaquinone + H+ + NADH <=> Menaquinol + NAD+ (R02964, EC 1.6.5.2). Catalysed by NAD(P)H dehydrogenase (quinone): wrbA (AAFF19_17050).
- 4-Hydroxybenzoate <=> 3,4-Dihydroxybenzoate. 4-Hydroxybenzoate + Oxygen + NADPH + H+ <=> 3,4-Dihydroxybenzoate + NADP+ + H2O (R01298, EC 1.14.13.2). Catalysed by p-hydroxybenzoate 3-monooxygenase: pobA (AAFF19_02235).
- Links Ubiquinol and Ubiquinone. 2 Ubiquinol + Oxygen + 8 H+ <=> 2 Ubiquinone + 2 H2O + 8 H+ (R11335, EC 7.1.1.3). Catalysed by cytochrome o ubiquinol oxidase subunit I: cyoB (AAFF19_07880).
- Nicotinate D-ribonucleotide <=> Nicotinate. Nicotinate D-ribonucleotide + Diphosphate + ADP + Orthophosphate <=> Nicotinate + 5-Phospho-alpha-D-ribose 1-diphosphate + ATP + H2O + H+ (R01724, EC 6.3.4.21). Catalysed by nicotinate phosphoribosyltransferase: pncB (AAFF19_14900).
- Nicotinate D-ribonucleotide <=> Nicotinate D-ribonucleoside. Nicotinate D-ribonucleotide + H2O <=> Nicotinate D-ribonucleoside + Orthophosphate (R03346, EC 3.1.3.5). Catalysed by 5'/3'-nucleotidase: surE.
- NAD+ <=> NADP+. NADPH + NAD+ + H+ <=> NADP+ + NADH + H+ (R13176, EC 7.1.1.1). Catalysed by proton-translocating NAD(P)+ transhydrogenase subunit beta: pntB (AAFF19_00875).
- dGDP <=> dGTP. dGTP + Pyruvate <=> dGDP + Phosphoenolpyruvate (R01858, EC 2.7.1.40). Catalysed by pyruvate kinase: pyk.
- Pyridoxal phosphate <=> Pyridoxamine phosphate. Pyridoxamine phosphate + H2O + Oxygen <=> Pyridoxal phosphate + Ammonia + Hydrogen peroxide (R00277, EC 1.4.3.5). Catalysed by pyridoxamine 5'-phosphate oxidase: pdxH.
- O-Phospho-L-serine <=> L-Cysteine. O-Phospho-L-serine + Hydrogen sulfide <=> L-Cysteine + Orthophosphate (R07274, EC 2.5.1.47). Catalysed by cysteine synthase: cysK.
- Thymidine <=> dTMP. dTMP + H2O <=> Thymidine + Orthophosphate (R01569, EC 3.1.3.5). Catalysed by 5'/3'-nucleotidase: surE.
- Urea <=> HCO3-. Urea + 2 H2O <=> HCO3- + 2 Ammonia (R13420, EC 3.5.1.5). Catalysed by urease subunit alpha: ureC (AAFF19_06445).
- O-Acetyl-L-serine <=> S-Sulfo-L-cysteine. O-Acetyl-L-serine + Thiosulfate <=> S-Sulfo-L-cysteine + Acetate (R03132, EC 2.5.1.144). Catalysed by S-sulfo-L-cysteine synthase (O-acetyl-L-serine-dependent): cysM (AAFF19_17545).
- Propanoate <=> Propanoyl-CoA. ATP + Propanoate + CoA <=> AMP + Diphosphate + Propanoyl-CoA (R00925, EC 6.2.1.1). Catalysed by acetyl-CoA synthetase: acs.
- L-Glutamate 5-semialdehyde <=> L-Glutamate. L-Glutamate 5-semialdehyde + NAD+ + H2O <=> L-Glutamate + NADH + H+ (R00245, EC 1.2.1.88). Catalysed by RHH-type transcriptional regulator, proline utilization regulon repressor / proline dehydrogenase / delta 1-pyrroline-5-carboxylate dehydrogenase: putA.
- CDP-diacylglycerol <=> Phosphatidylglycerophosphate. CDP-diacylglycerol + sn-Glycerol 3-phosphate <=> CMP + Phosphatidylglycerophosphate (R01801, EC 2.7.8.5). Catalysed by CDP-diacylglycerol---glycerol-3-phosphate 3-phosphatidyltransferase: pgsA (AAFF19_15110).
- ITP <=> IDP. ATP + IDP <=> ADP + ITP (R00722, EC 2.7.4.6). Catalysed by nucleoside-diphosphate kinase: ndk.
- Acyl-[acyl-carrier protein] <=> trans-2,3-Dehydroacyl-[acyl-carrier protein]. Acyl-[acyl-carrier protein] + NADP+ <=> trans-2,3-Dehydroacyl-[acyl-carrier protein] + NADPH + H+ (R01404, EC 1.3.1.10). Catalysed by enoyl-[acyl-carrier protein] reductase I: fabI.
- Cob(I)alamin <=> Cobamide coenzyme. ATP + Cob(I)alamin <=> Triphosphate + Cobamide coenzyme (R01492, EC 2.5.1.17). Catalysed by cob(I)alamin adenosyltransferase: cobO.
- Deoxycytidine <=> dCMP. dCMP + H2O <=> Deoxycytidine + Orthophosphate (R01664, EC 3.1.3.5). Catalysed by 5'/3'-nucleotidase: surE.
- Pyridoxal <=> Pyridoxamine. Pyridoxamine + H2O + Oxygen <=> Pyridoxal + Ammonia + Hydrogen peroxide (R01710, EC 1.4.3.5). Catalysed by pyridoxamine 5'-phosphate oxidase: pdxH.
- Pyridoxal <=> Pyridoxine. Pyridoxine + Oxygen <=> Pyridoxal + Hydrogen peroxide (R01711, EC 1.4.3.5). Catalysed by pyridoxamine 5'-phosphate oxidase: pdxH.
- Nicotinamide-beta-riboside <=> Nicotinamide D-ribonucleotide. Nicotinamide D-ribonucleotide + H2O <=> Nicotinamide-beta-riboside + Orthophosphate (R02323, EC 3.1.3.5). Catalysed by 5'/3'-nucleotidase: surE.
- Deoxyuridine <=> dUMP. dUMP + H2O <=> Deoxyuridine + Orthophosphate (R02102, EC 3.1.3.5). Catalysed by 5'/3'-nucleotidase: surE.
- (3R)-3-Hydroxyacyl-[acyl-carrier protein] <=> trans-2,3-Dehydroacyl-[acyl-carrier protein]. (3R)-3-Hydroxyacyl-[acyl-carrier protein] <=> trans-2,3-Dehydroacyl-[acyl-carrier protein] + H2O (R10208, EC 4.2.1.59). Catalysed by 3-hydroxyacyl-[acyl-carrier protein] dehydratase / trans-2-decenoyl-[acyl-carrier protein] isomerase: fabA.
- 3'-AMP <=> Adenosine. 3'-AMP + H2O <=> Adenosine + Orthophosphate (R01562, EC 3.1.3.6). Catalysed by 5'/3'-nucleotidase: surE.
- 3'-UMP <=> Uridine. 3'-UMP + H2O <=> Uridine + Orthophosphate (R01877, EC 3.1.3.6). Catalysed by 5'/3'-nucleotidase: surE.
- Carbamate <=> Carbamoyl phosphate. ATP + Carbamate <=> ADP + Carbamoyl phosphate (R01395, EC 6.3.5.5). Catalysed by carbamoyl-phosphate synthase large subunit: carB; carbamoyl-phosphate synthase small subunit: carA.
- Hydrogen selenide <=> Selenophosphoric acid. ATP + Hydrogen selenide + H2O <=> AMP + Selenophosphoric acid + Orthophosphate (R03595, EC 2.7.9.3). Catalysed by selenide, water dikinase: selD (AAFF19_11960).
- Phylloquinone <=> Phylloquinol. Phylloquinone + NADH + H+ <=> Phylloquinol + NAD+ (R03816, EC 1.6.5.2). Catalysed by NAD(P)H dehydrogenase (quinone): wrbA.
- Glutaminyl-tRNA <=> L-Glutamyl-tRNA(Gln). Glutaminyl-tRNA + L-Glutamate + Orthophosphate + ADP <=> L-Glutamyl-tRNA(Gln) + L-Glutamine + ATP + H2O (R03905, EC 6.3.5.7). Catalysed by aspartyl-tRNA(Asn)/glutamyl-tRNA(Gln) amidotransferase subunit B: gatB (AAFF19_02755).
- 3'-CMP <=> Cytidine. 3'-CMP + H2O <=> Cytidine + Orthophosphate (R02370, EC 3.1.3.6). Catalysed by 5'/3'-nucleotidase: surE.
- Guanosine 3'-phosphate <=> Guanosine. Guanosine 3'-phosphate + H2O <=> Guanosine + Orthophosphate (R02148, EC 3.1.3.6). Catalysed by 5'/3'-nucleotidase: surE.
- (S)-2-Aminobutanoate <=> 2-Oxobutanoate. (S)-2-Aminobutanoate + 2-Oxoglutarate <=> 2-Oxobutanoate + L-Glutamate (R10991, EC 2.6.1.42). Catalysed by branched-chain amino acid aminotransferase: AAFF19_02630.
- (S)-2-Aminobutanoate <=> gamma-L-Glutamyl-L-2-aminobutyrate. ATP + L-Glutamate + (S)-2-Aminobutanoate <=> ADP + Orthophosphate + gamma-L-Glutamyl-L-2-aminobutyrate (R10993, EC 6.3.2.2). Catalysed by glutamate---cysteine ligase: gshA.
- Acyl-[acyl-carrier protein] + Malonyl-[acyl-carrier protein] <=> 3-Oxoacyl-[acyl-carrier protein] + CO2 + Acyl-carrier protein (R02768, EC 2.3.1.179, 2.3.1.41). Catalysed by 3-oxoacyl-[acyl-carrier-protein] synthase I: fabB; 3-oxoacyl-[acyl-carrier-protein] synthase II: fabF.

Other genes on the map:
- atpE (AAFF19_03110): F-type H+-transporting ATPase subunit c [K02110]
- atpA (AAFF19_03125): F-type H+/Na+-transporting ATPase subunit alpha [K02111; EC 7.1.2.2, 7.2.2.1]
- atpD (AAFF19_03135): F-type H+/Na+-transporting ATPase subunit beta [K02112; EC 7.1.2.2, 7.2.2.1]
- atpG (AAFF19_03130): F-type H+-transporting ATPase subunit gamma [K02115]
- ctaD (AAFF19_18700): cytochrome c oxidase subunit I [K02274; EC 7.1.1.9]

Modules complete in this genome:
- De novo purine biosynthesis, PRPP + glutamine => IMP (M00048)
- Adenine ribonucleotide biosynthesis, IMP => ADP,ATP (M00049)
- NADH:quinone oxidoreductase, prokaryotes (M00144)
- Citrate cycle, first carbon oxidation, oxaloacetate => 2-oxoglutarate (M00010)
- Cytochrome c oxidase, prokaryotes (M00155)
- Assimilatory nitrate reduction, nitrate => ammonia (M00531)
- Isoleucine biosynthesis, threonine => 2-oxobutanoate => isoleucine (M00570)
- F-type ATPase, prokaryotes and chloroplasts (M00157)
- Arginine biosynthesis, ornithine => arginine (M00844)
- Proline degradation, proline => glutamate (M00970)
- UDP-GlcNAc biosynthesis, prokaryotes, Fru-6P => UDP-GlcNAc (M00909)
- UDP-MurNAc biosynthesis, Fru-6P => UDP-MurNAc (M00995)
- PreQ1 biosynthesis, GTP => 7-Aminomethyl-7-deazaguanine (M00988)
